Vitamin B2 metabolism in Staphylococcus aureus M0823
Subsystem of AGORA2 Staphylococcus aureus M0823, a genome-scale metabolic model of Staphylococcus aureus M0823, version 2.01. It holds 14 reactions and 13 genes.

reaction | equation | compartment | EC | gene rule | PMID
DB4PS: 3,4-Dihydroxy-2-butanone-4-phosphate synthase | D-ribulose 5-phosphate(2-) => 3,4-dihydroxy-2-butanone 4-phosphate + Formate + proton | cytosol | 4.1.99.12 | 1158699.3.1791_6.peg | -
RBFSa: riboflavin synthase | 4-(1-D-Ribitylamino)-5-aminouracil + 3,4-dihydroxy-2-butanone 4-phosphate => 6,7-Dimethyl-8-(1-D-ribityl)lumazine + 2 Water + hydrogenphosphate | cytosol | 2.5.1.9 | 1158699.3.1790_8.peg | -
RBFSb: riboflavin synthase | 2 6,7-Dimethyl-8-(1-D-ribityl)lumazine => 4-(1-D-Ribitylamino)-5-aminouracil + Riboflavin | cytosol | 2.5.1.9 | 1158699.3.1792_10.peg | -
RBFK: Riboflavin Kinase | ATP + Riboflavin => ADP + FMN + proton | cytosol | 2.7.1.26 | 1158699.3.1246_17_19.peg | -
FMNAT: FMN Adenylyltransferase | ATP + FMN + proton => Flavin adenine dinucleotide oxidized + Diphosphate | cytosol | 2.7.7.2 | 1158699.3.1246_17_19.peg | -
FMNRx: FMN reductase | FMN + proton + Nicotinamide adenine dinucleotide - reduced => Reduced FMN + Nicotinamide adenine dinucleotide | cytosol | 1.5.1.29 | U3K_RS05715 | -
DHPPDA2: diaminohydroxyphosphoribosylaminopryrimidine deaminase (25drapp) | 2,5-Diamino-6-(ribosylamino)-4-(3H)-pyrimidinone 5-phosphate + Water + proton => 5-Amino-6-(5-phosphoribosylamino)uracil + Ammonium | cytosol | 3.5.4.26 | 1158699.3.1793_2_5.peg | -
APRAUR: 5-amino-6-(5-phosphoribosylamino)uracil reductase | 5-Amino-6-(5-phosphoribosylamino)uracil + proton + Nicotinamide adenine dinucleotide phosphate - reduced => 5-Amino-6-(5-phosphoribitylamino)uracil + Nicotinamide adenine dinucleotide phosphate | cytosol | 1.1.1.193 | 1158699.3.1793_2_5.peg | -
PMDPHT: pyrimidine phosphatase | 5-Amino-6-(5-phosphoribitylamino)uracil + Water => 4-(1-D-Ribitylamino)-5-aminouracil + hydrogenphosphate | cytosol | 3.1.3.- | 1158699.3.870.peg | -
FERO: Ferroxidase | 4 Fe2+ + 4 proton + O2 => 4 Fe3+ + 2 Water | cytosol | 1.16.3.1 | U3K_RS15195 | -
GTPCII: GTP cyclohydrolase II | GTP + 3 Water => 2,5-Diamino-6-hydroxy-4-(5-phosphoribosylamino)-pyrimidine + Formate + 2 proton + Diphosphate | cytosol | 3.5.4.25 | 1158699.3.1791_6.peg | -
DHPPDA: diaminohydroxyphosphoribosylaminopyrimidine deaminase | 2,5-Diamino-6-hydroxy-4-(5-phosphoribosylamino)-pyrimidine + Water + proton => 5-Amino-6-(5-phosphoribosylamino)uracil + Ammonium | cytosol | 3.5.4.26 | U3K_RS13210 and U3K_RS13210 | -
GTPDPK: GTP diphosphokinase | ATP + GTP => AMP + Guanosine 3-diphosphate 5-triphosphate + proton | cytosol | 2.7.6.5 | U3K_RS12565 or (U3K_RS08845 or U3K_RS16990) | -
NTD5_a: 5-Nucleotidase (dTMP) | Water + NMN => hydrogenphosphate + N-Ribosylnicotinamide | cytosol | 3.1.3.35, 3.1.3.5, 3.1.3.89 | U3K_RS18125 | -